Pathway: Alanine, aspartate and glutamate metabolism - Streptococcus suis GZ1 (serotype 2)
KEGG pathway ssw00250
Organism: Streptococcus suis GZ1 (serotype 2) (Prokaryotes > Bacteria > Bacilli > Streptococcus)
Genes are placed on KEGG's reference pathway by orthology. The organism may not use every step.
Class: Metabolism > Amino acid metabolism

## Reactions
  L-Glutamate <=> Ammonia + 2-Oxoglutarate. L-Glutamate + NADP+ + H2O <=> 2-Oxoglutarate + Ammonia + NADPH + H+ (R00248, EC 1.4.1.4). Catalysed by glutamate dehydrogenase (NADP+): SSGZ1_0228.
  L-Glutamate => L-Glutamine. ATP + L-Glutamate + Ammonia <=> ADP + Orthophosphate + L-Glutamine (R00253, EC 6.3.1.2). Catalysed by glutamine synthetase: SSGZ1_0149.
  L-Glutamine => Ammonia + L-Glutamate. L-Glutamine + H2O <=> L-Glutamate + Ammonia (R00256, EC 6.3.5.5). Catalysed by carbamoyl-phosphate synthase large subunit: SSGZ1_0776; carbamoyl-phosphate synthase small subunit: SSGZ1_0775.
  L-Glutamine => Carbamoyl phosphate. 2 ATP + L-Glutamine + HCO3- + H2O <=> 2 ADP + Orthophosphate + L-Glutamate + Carbamoyl phosphate (R00575, EC 6.3.5.5). Catalysed by carbamoyl-phosphate synthase large subunit: SSGZ1_0776; carbamoyl-phosphate synthase small subunit: SSGZ1_0775.
  L-Glutamine => D-Glucosamine 6-phosphate. L-Glutamine + D-Fructose 6-phosphate <=> L-Glutamate + D-Glucosamine 6-phosphate (R00768, EC 2.6.1.16). Catalysed by glutamine---fructose-6-phosphate transaminase (isomerizing): SSGZ1_0540.
  L-Glutamine => 5-Phosphoribosylamine. 5-Phosphoribosylamine + Diphosphate + L-Glutamate <=> L-Glutamine + 5-Phospho-alpha-D-ribose 1-diphosphate + H2O (R01072, EC 2.4.2.14). Catalysed by amidophosphoribosyltransferase: SSGZ1_0027.
  L-Alanine <=> Pyruvate. L-Alanine + 2-Oxoglutarate <=> Pyruvate + L-Glutamate (R00258, EC 2.6.1.2). Catalysed by alanine-synthesizing transaminase: SSGZ1_0316.
  L-Aspartate => L-Asparagine. ATP + L-Aspartate + Ammonia <=> AMP + Diphosphate + L-Asparagine (R00483, EC 6.3.1.1). Catalysed by aspartate--ammonia ligase: SSGZ1_0416.
  L-Asparagine => L-Aspartate. L-Asparagine + H2O <=> L-Aspartate + Ammonia (R00485, EC 3.5.1.1). Catalysed by L-asparaginase: SSGZ1_0312.
  L-Asparagine => 2-Oxosuccinamate. L-Asparagine + 2-Oxo acid <=> 2-Oxosuccinamate + L-Amino acid (R01346, EC 2.6.1.14). Catalysed by asparagine---oxo-acid transaminase: SSGZ1_0604.
  L-Aspartate => N6-(1,2-Dicarboxyethyl)-AMP. GTP + IMP + L-Aspartate <=> GDP + Orthophosphate + N6-(1,2-Dicarboxyethyl)-AMP (R01135, EC 6.3.4.4). Catalysed by adenylosuccinate synthase: SSGZ1_1780.
  N6-(1,2-Dicarboxyethyl)-AMP => Fumarate. N6-(1,2-Dicarboxyethyl)-AMP <=> Fumarate + AMP (R01083, EC 4.3.2.2). Catalysed by adenylosuccinate lyase: SSGZ1_0036.
  L-Aspartate => N-Carbamoyl-L-aspartate. Carbamoyl phosphate + L-Aspartate <=> Orthophosphate + N-Carbamoyl-L-aspartate (R01397, EC 2.1.3.2). Catalysed by aspartate carbamoyltransferase catalytic subunit: SSGZ1_0774.
  L-Aspartate => N-(L-Arginino)succinate. ATP + L-Citrulline + L-Aspartate <=> AMP + Diphosphate + N-(L-Arginino)succinate (R01954, EC 6.3.4.5). Catalysed by argininosuccinate synthase: SSGZ1_1832.
  N-(L-Arginino)succinate => Fumarate. N-(L-Arginino)succinate <=> Fumarate + L-Arginine (R01086, EC 4.3.2.1). Catalysed by argininosuccinate lyase: SSGZ1_1831.

## Compounds on the reference map, across all species
Ammonia; Pyruvate; L-Glutamate; 2-Oxoglutarate; Oxaloacetate; L-Alanine; Succinate; L-Aspartate; L-Glutamine; Fumarate; L-Asparagine; Citrate; Carbamoyl phosphate; Succinate semialdehyde; 4-Aminobutanoate; D-Glucosamine 6-phosphate; D-Aspartate; N-Carbamoyl-L-aspartate; 2-Oxoglutaramate; N-Acetyl-L-aspartate; 2-Oxosuccinamate; 5-Phosphoribosylamine; N-(L-Arginino)succinate; N6-(1,2-Dicarboxyethyl)-AMP; (S)-1-Pyrroline-5-carboxylate; N-Acetylaspartylglutamate; beta-Citryl-L-glutamate; N-Acetylaspartylglutamylglutamate

## Related pathways
  Glycolysis / Gluconeogenesis; Citrate cycle (TCA cycle); Arginine biosynthesis; Purine metabolism; Pyrimidine metabolism; Glycine, serine and threonine metabolism; Monobactam biosynthesis; Lysine biosynthesis; Arginine and proline metabolism; Cyanoamino acid metabolism; D-Amino acid metabolism; Glutathione metabolism; Amino sugar and nucleotide sugar metabolism; Pyruvate metabolism; Glyoxylate and dicarboxylate metabolism; Butanoate metabolism; C5-Branched dibasic acid metabolism; Nicotinate and nicotinamide metabolism; Pantothenate and CoA biosynthesis; Nitrogen metabolism
